NT5049 (franciscozorrilla/melanie_screen_GEMs): Nucleotide Salvage Pathway
Organism: an organism or community that the file does not name
112 reactions and 54 genes.
The model file names no subsystems; reactions are grouped by the subsystem or pathway that their identifiers have in BiGG, VMH, KEGG or MetaCyc, so a group may be only a fragment of its pathway.

1. 2',3'-cyclic-nucleotide phosphodiesterase (UMP) (periplasm), EC 3.1.4.16
   2',3'-Cyclic UMP + H2O -> 3'-UMP + H+  (periplasm)
   Genes: NZ_LR699004_1_3062

2. 3'-nucleotidase (UMP) (periplasm), EC 3.1.3.6
   3'-UMP + H2O -> Phosphate + Uridine  (periplasm)
   Genes: NZ_LR699004_1_3062

3. 2',3'-cyclic-nucleotide phosphodiesterase (CMP) (periplasm), EC 3.1.4.16
   2',3'-Cyclic CMP + H2O -> 3'-cmp + H+  (periplasm)
   Genes: NZ_LR699004_1_3062

4. 3'-nucleotidase (CMP) (periplasm), EC 3.1.3.6
   3'-cmp + H2O -> Cytidine + Phosphate  (periplasm)
   Genes: NZ_LR699004_1_3062

5. 2',3'-cyclic-nucleotide phosphodiesterase (AMP) (periplasm), EC 3.1.4.16
   2',3'-Cyclic AMP + H2O -> 3'-AMP + H+  (periplasm)
   Genes: NZ_LR699004_1_3062

6. 3'-nucleotidase (AMP) (periplasm), EC 3.1.3.6
   3'-AMP + H2O -> Adenosine + Phosphate  (periplasm)
   Genes: NZ_LR699004_1_3062

7. 2',3'-cyclic-nucleotide phosphodiesterase (GMP) (periplasm), EC 3.1.4.16
   2',3'-Cyclic GMP + H2O -> 3'-GMP + H+  (periplasm)
   Genes: NZ_LR699004_1_3062

8. 3'-nucleotidase (GMP) (periplasm), EC 3.1.3.6
   3'-GMP + H2O -> Guanosine + Phosphate  (periplasm)
   Genes: NZ_LR699004_1_3062

9. Adenylate kinase, EC 2.7.4.3
   AMP + ATP <-> 2 ADP  (cytosol)
   Genes: NZ_LR699004_1_1752

10. Adentylate kinase (GTP), EC 2.7.4.4
   AMP + GTP <-> ADP + GDP  (cytosol)
   Genes: NZ_LR699004_1_1714 or NZ_LR699004_1_1752

11. Adenylate cyclase, EC 4.6.1.1
   ATP -> CAMP + Diphosphate  (cytosol)

12. 3',5'-cyclic-nucleotide phosphodiesterase, EC 3.1.4.53
   CAMP + H2O -> AMP + H+  (cytosol)
   Genes: NZ_LR699004_1_1633

13. ADPribose diphosphatase, EC 3.6.1.13
   ADPribose + H2O -> AMP + 2 H+ + Alpha-D-Ribose 5-phosphate  (cytosol)
   Genes: NZ_LR699004_1_2403 or NZ_LR699004_1_3673

14. AMP nucleosidase, EC 3.2.2.4
   AMP + H2O -> Adenine + Alpha-D-Ribose 5-phosphate  (cytosol)
   Genes: NZ_LR699004_1_3734

15. Adenine phosphoribosyltransferase, EC 2.4.2.8
   Adenine + 5-Phospho-alpha-D-ribose 1-diphosphate -> AMP + Diphosphate  (cytosol)
   Genes: NZ_LR699004_1_1127

16. Purine-nucleoside phosphorylase (Adenosine), EC 2.4.2.1
   Adenosine + Phosphate <-> Adenine + Alpha-D-Ribose 1-phosphate  (cytosol)
   Genes: NZ_LR699004_1_1675 or NZ_LR699004_1_3999

17. Purine-nucleoside phosphorylase (Deoxyadenosine), EC 2.4.2.1
   Deoxyadenosine + Phosphate <-> 2-Deoxy-D-ribose 1-phosphate + Adenine  (cytosol)
   Genes: NZ_LR699004_1_1675 or NZ_LR699004_1_3999

18. Deoxyuridine phosphorylase, EC 2.4.2.4
   Deoxyuridine + Phosphate <-> 2-Deoxy-D-ribose 1-phosphate + Uracil  (cytosol)
   Genes: NZ_LR699004_1_1675 or NZ_LR699004_1_3999

19. Purine-nucleoside phosphorylase (Deoxyguanosine), EC 2.4.2.4
   Deoxyguanosine + Phosphate <-> 2-Deoxy-D-ribose 1-phosphate + Guanine  (cytosol)
   Genes: NZ_LR699004_1_1675 or NZ_LR699004_1_3999

20. Purine-nucleoside phosphorylase (Deoxyinosine), EC 2.4.2.4
   Deoxyinosine + Phosphate <-> 2-Deoxy-D-ribose 1-phosphate + Hypoxanthine  (cytosol)
   Genes: NZ_LR699004_1_1675 or NZ_LR699004_1_3999

21. Hypoxanthine phosphoribosyltransferase (Hypoxanthine), EC 2.4.2.8
   Hypoxanthine + 5-Phospho-alpha-D-ribose 1-diphosphate -> IMP + Diphosphate  (cytosol)
   Genes: NZ_LR699004_1_1751

22. Purine-nucleoside phosphorylase (Inosine), EC 2.4.2.15
   Inosine + Phosphate <-> Hypoxanthine + Alpha-D-Ribose 1-phosphate  (cytosol)
   Genes: NZ_LR699004_1_1675 or NZ_LR699004_1_3999

23. Purine-nucleoside phosphorylase (Guanosine), EC 2.4.2.15
   Guanosine + Phosphate <-> Guanine + Alpha-D-Ribose 1-phosphate  (cytosol)
   Genes: NZ_LR699004_1_1675 or NZ_LR699004_1_3999

24. Guanine deaminase, EC 3.5.4.3
   Guanine + H+ + H2O -> Ammonium + Xanthine  (cytosol)
   Genes: NZ_LR699004_1_1982

25. Purine-nucleoside phosphorylase (Xanthosine), EC 2.4.2.1
   Phosphate + Xanthosine <-> Alpha-D-Ribose 1-phosphate + Xanthine  (cytosol)
   Genes: NZ_LR699004_1_1675 or NZ_LR699004_1_3999

26. Xanthine phosphoribosyltransferase, EC 2.4.2.8
   5-Phospho-alpha-D-ribose 1-diphosphate + Xanthine -> Diphosphate + Xanthosine 5'-phosphate  (cytosol)
   Genes: NZ_LR699004_1_2855

27. 5'-nucleotidase (XMP), EC 3.1.3.5
   H2O + Xanthosine 5'-phosphate -> Phosphate + Xanthosine  (cytosol)
   Genes: NZ_LR699004_1_3062

28. Guanine phosphoribosyltransferase, EC 2.4.2.8
   Guanine + 5-Phospho-alpha-D-ribose 1-diphosphate -> GMP + Diphosphate  (cytosol)
   Genes: NZ_LR699004_1_1127 or NZ_LR699004_1_1751

29. Guanylate kinase (GMP:ATP), EC 2.7.4.8
   ATP + GMP <-> ADP + GDP  (cytosol)
   Genes: NZ_LR699004_1_1714

30. 5'-nucleotidase (GMP), EC 3.1.3.5
   GMP + H2O -> Guanosine + Phosphate  (cytosol)
   Genes: NZ_LR699004_1_3062

31. Dihydrouracil dehydrogenase (NAD), EC 1.3.1.1
   5,6-dihydrouracil + NAD+ <-> H+ + NADH + Uracil  (cytosol)
   Genes: NZ_LR699004_1_1341

32. Uracil phosphoribosyltransferase, EC 2.4.2.9
   5-Phospho-alpha-D-ribose 1-diphosphate + Uracil -> Diphosphate + UMP  (cytosol)
   Genes: NZ_LR699004_1_1448

33. 5'-nucleotidase (UMP), EC 3.1.3.5
   H2O + UMP -> Phosphate + Uridine  (cytosol)
   Genes: NZ_LR699004_1_1889 or NZ_LR699004_1_3062

34. Uridine kinase  ATPUridine, EC 2.7.1.48
   ATP + Uridine -> ADP + H+ + UMP  (cytosol)
   Genes: NZ_LR699004_1_2442 or NZ_LR699004_1_877

35. UMP kinase, EC 2.7.4.4
   ATP + UMP <-> ADP + UDP  (cytosol)
   Genes: NZ_LR699004_1_1918 or NZ_LR699004_1_1992 or NZ_LR699004_1_3186

36. Uridine kinase (GTP:Uridine), EC 2.7.1.48
   GTP + Uridine -> GDP + H+ + UMP  (cytosol)
   Genes: NZ_LR699004_1_2442 or NZ_LR699004_1_877

37. Ap4A synthetase, EC 2.7.7
   2 ATP + H+ -> P1,P4-Bis(5'-adenosyl) tetraphosphate + Diphosphate  (cytosol)
   Genes: NZ_LR699004_1_4458

38. Ap4A hydrolase, EC 3.6.1.41
   P1,P4-Bis(5'-adenosyl) tetraphosphate + H2O -> 2 ADP + 2 H+  (cytosol)

39. ATP amine hydrolysis (spontaneous), EC 3.5.4.18
   ATP + H+ + H2O -> ITP + Ammonium  (cytosol)
   Genes: none (spontaneous)

40. Adentylate kinase (ITP)
   AMP + ITP <-> ADP + IDP  (cytosol)
   Genes: NZ_LR699004_1_1752

41. Nucleoside-triphosphatase (ITP), EC 3.6.1.5
   H2O + ITP -> H+ + IDP + Phosphate  (cytosol)
   Genes: NZ_LR699004_1_1911

42. Nucleoside triphosphate pyrophosphorylase (itp), EC 3.6.1.8
   H2O + ITP -> H+ + IMP + Diphosphate  (cytosol)
   Genes: NZ_LR699004_1_1259 or NZ_LR699004_1_2898

43. Cytosine deaminase, EC 3.5.4.1
   Cytosine + H+ + H2O -> Ammonium + Uracil  (cytosol)
   Genes: NZ_LR699004_1_1925

44. Cytidylate kinase (CMP), EC 2.7.4.25
   ATP + CMP <-> ADP + CDP  (cytosol)
   Genes: NZ_LR699004_1_1992 or NZ_LR699004_1_3186

45. Nucleoside-diphosphate kinase (ATP:CDP), EC 2.7.4.6
   ATP + CDP <-> ADP + CTP  (cytosol)
   Genes: NZ_LR699004_1_480

46. Nucleoside-triphosphatase (CTP), EC 3.6.1.5
   CTP + H2O -> CDP + H+ + Phosphate  (cytosol)
   Genes: NZ_LR699004_1_1911

47. Ribonucleoside-diphosphate reductase (CDP), EC 1.17.4.1
   CDP + Reduced thioredoxin -> DCDP + H2O + Oxidized thioredoxin  (cytosol)
   Genes: NZ_LR699004_1_1002 or NZ_LR699004_1_1930 or NZ_LR699004_1_2029 or NZ_LR699004_1_2307 or NZ_LR699004_1_2452 or NZ_LR699004_1_3 or NZ_LR699004_1_3467 or (NZ_LR699004_1_3467 and NZ_LR699004_1_3468)

48. Cytidylate kinase (dCMP), EC 2.7.4.25
   ATP + DCMP <-> ADP + DCDP  (cytosol)
   Genes: NZ_LR699004_1_1992

49. Nucleoside-diphosphate kinase (ATP:dCDP), EC 2.7.4.6
   ATP + DCDP <-> ADP + DCTP  (cytosol)
   Genes: NZ_LR699004_1_480

50. Nucleoside triphosphate pyrophosphorylase (dctp), EC 3.6.1.65
   DCTP + H2O -> DCMP + H+ + Diphosphate  (cytosol)
   Genes: NZ_LR699004_1_2898

51. 5'-nucleotidase (dCMP), EC 3.1.3.89
   DCMP + H2O -> Deoxycytidine + Phosphate  (cytosol)
   Genes: NZ_LR699004_1_3062

52. Deoxycytidine deaminase, EC 3.5.4.5
   Deoxycytidine + H+ + H2O -> Deoxyuridine + Ammonium  (cytosol)
   Genes: NZ_LR699004_1_2414

53. Deoxyuridine kinase (ATP:Deoxyuridine), EC 2.7.1.21
   ATP + Deoxyuridine -> ADP + DUMP + H+  (cytosol)
   Genes: NZ_LR699004_1_1886

54. 5'-nucleotidase (dUMP), EC 3.1.3.89
   DUMP + H2O -> Deoxyuridine + Phosphate  (cytosol)
   Genes: NZ_LR699004_1_1889 or NZ_LR699004_1_3062

55. Thymidylate synthase, EC 2.1.1.45
   DUMP + 5,10-Methylenetetrahydrofolate -> 7,8-Dihydrofolate + DTMP  (cytosol)
   Genes: NZ_LR699004_1_2004

56. DTMP kinase, EC 2.7.4.9
   ATP + DTMP <-> ADP + DTDP  (cytosol)

57. Nucleoside-diphosphate kinase (ATP:dTDP), EC 2.7.4.6
   ATP + DTDP <-> ADP + DTTP  (cytosol)
   Genes: NZ_LR699004_1_480

58. Nucleoside triphosphate pyrophosphorylase (dttp), EC 3.6.1.19
   DTTP + H2O -> DTMP + H+ + Diphosphate  (cytosol)
   Genes: NZ_LR699004_1_2898

59. 5'-nucleotidase (dTMP), EC 3.1.3.89
   DTMP + H2O -> Phosphate + Thymidine  (cytosol)
   Genes: NZ_LR699004_1_1889 or NZ_LR699004_1_3062

60. Thymidine kinase (ATP:thymidine), EC 2.7.1.21
   ATP + Thymidine -> ADP + DTMP + H+  (cytosol)
   Genes: NZ_LR699004_1_1886

61. Uridylate kinase (dUMP), EC 2.7.4.9
   ATP + DUMP <-> ADP + DUDP  (cytosol)
   Genes: NZ_LR699004_1_1918 or NZ_LR699004_1_1992

62. Nucleoside-diphosphate kinase (ATP:dUDP), EC 2.7.4.6
   ATP + DUDP <-> ADP + DUTP  (cytosol)
   Genes: NZ_LR699004_1_480

63. DUTP diphosphatase, EC 3.6.1.23
   DUTP + H2O -> DUMP + H+ + Diphosphate  (cytosol)
   Genes: NZ_LR699004_1_892

64. Nucleoside triphosphate pyrophosphorylase (ctp), EC 3.6.1.8
   CTP + H2O -> CMP + H+ + Diphosphate  (cytosol)
   Genes: NZ_LR699004_1_2898

65. Ribonucleoside triphosphate reductase  CTP, EC 1.17.4.2
   CTP + Reduced thioredoxin -> DCTP + H2O + Oxidized thioredoxin  (cytosol)
   Genes: NZ_LR699004_1_1724 or NZ_LR699004_1_2307 or NZ_LR699004_1_2452 or NZ_LR699004_1_3476

66. Ribonucleoside-triphosphate reductase (CTP) (flavodoxin)
   CTP + Flavodoxin (reduced) - obsolete -> DCTP + H2O + Flavodoxin (oxidized) - obsolete  (cytosol)
   Genes: NZ_LR699004_1_1723 or NZ_LR699004_1_3619 or (NZ_LR699004_1_1723 and NZ_LR699004_1_3619)

67. Ribonucleoside-triphosphate reductase (CTP) (flavodoxin)
   CTP + 2 Flavodoxin reduced + 2 H+ -> DCTP + 2 Flavodoxin semi oxidized + H2O  (cytosol)
   Genes: NZ_LR699004_1_1723 or NZ_LR699004_1_3619 or (NZ_LR699004_1_1723 and NZ_LR699004_1_3619)

68. Diguanylate cyclase
   2 GTP -> 2 Diphosphate + Cyclic diguanosine monophosphate  (cytosol)
   Genes: NZ_LR699004_1_1119 or NZ_LR699004_1_1255 or NZ_LR699004_1_417 or NZ_LR699004_1_4307 or NZ_LR699004_1_556

69. GTP amine hydrolysis (spontaneous)
   GTP + H+ + H2O -> Ammonium + XTP  (cytosol)
   Genes: none (spontaneous)

70. Nucleoside triphosphate pyrophosphorylase (xtp), EC 3.6.1.66
   H2O + XTP -> H+ + Diphosphate + Xanthosine 5'-phosphate  (cytosol)
   Genes: NZ_LR699004_1_1259

71. Linear diguanylate phosphodiesterase
   H2O + 5-Phosphoguanylyl(3->5)guanosine -> 2 GMP + H+  (cytosol)

72. Malonic semialdehyde reductase, EC 1.1.1.298
   H+ + Malonate semialdehyde + NADPH -> 3-Hydroxypropanoate + NADP+  (cytosol)
   Genes: NZ_LR699004_1_2797

73. Nucleoside-diphosphate kinase (ATP:GDP), EC 2.7.4.6
   ATP + GDP <-> ADP + GTP  (cytosol)
   Genes: NZ_LR699004_1_480

74. Nucleoside-diphosphate kinase (ATP:UDP), EC 2.7.4.6
   ATP + UDP <-> ADP + UTP  (cytosol)
   Genes: NZ_LR699004_1_480

75. Nucleoside triphosphate pyrophosphorylase (utp), EC 3.6.1.8
   H2O + UTP -> H+ + Diphosphate + UMP  (cytosol)
   Genes: NZ_LR699004_1_2898

76. Ribonucleoside triphosphate reductase  UTP, EC 1.17.4.2
   Reduced thioredoxin + UTP -> DUTP + H2O + Oxidized thioredoxin  (cytosol)
   Genes: NZ_LR699004_1_1724 or NZ_LR699004_1_2307 or NZ_LR699004_1_2452 or NZ_LR699004_1_3476

77. Ribonucleoside-triphosphate reductase (UTP) (flavodoxin)
   UTP + Flavodoxin (reduced) - obsolete -> DUTP + H2O + Flavodoxin (oxidized) - obsolete  (cytosol)
   Genes: NZ_LR699004_1_1723 or NZ_LR699004_1_3619 or (NZ_LR699004_1_1723 and NZ_LR699004_1_3619)

78. Ribonucleoside-triphosphate reductase (UTP) (flavodoxin)
   2 Flavodoxin reduced + 2 H+ + UTP -> DUTP + 2 Flavodoxin semi oxidized + H2O  (cytosol)
   Genes: NZ_LR699004_1_1723 or NZ_LR699004_1_3619 or (NZ_LR699004_1_1723 and NZ_LR699004_1_3619)

79. Nicotinate-nucleotide adenylyltransferase, EC 2.7.7.18
   ATP + H+ + Nicotinate D-ribonucleotide <-> Deamino-NAD+ + Diphosphate  (cytosol)
   Genes: NZ_LR699004_1_1712 or NZ_LR699004_1_982

80. 5'-nucleotidase (dUMP), EC 3.1.3.89
   DUMP + H2O -> Deoxyuridine + Phosphate  (periplasm)

81. 5'-nucleotidase (CMP), EC 3.1.3.91
   CMP + H2O -> Cytidine + Phosphate  (cytosol)
   Genes: NZ_LR699004_1_3062

82. Cytidine deaminase, EC 3.5.4.5
   Cytidine + H+ + H2O -> Ammonium + Uridine  (cytosol)
   Genes: NZ_LR699004_1_2414

83. ATP:cytidine 5'-phosphotransferase, EC 2.7.1.48
   ATP + Cytidine -> ADP + CMP + H+  (cytosol)
   Genes: NZ_LR699004_1_2442

84. Cytidine kinase (GTP), EC 2.7.1.48
   Cytidine + GTP -> CMP + GDP + H+  (cytosol)
   Genes: NZ_LR699004_1_2442 or NZ_LR699004_1_877

85. 5'-nucleotidase (dAMP), EC 3.1.3.89
   DAMP + H2O -> Deoxyadenosine + Phosphate  (periplasm)

86. 5'-nucleotidase (AMP), EC 3.1.3.5
   AMP + H2O -> Adenosine + Phosphate  (cytosol)
   Genes: NZ_LR699004_1_3062

87. Adenosine kinase, EC 2.7.1.74
   Adenosine + ATP -> ADP + AMP + H+  (cytosol)
   Genes: NZ_LR699004_1_1752 or NZ_LR699004_1_2930

88. 5'-nucleotidase (dGMP), EC 3.1.3.89
   DGMP + H2O -> Deoxyguanosine + Phosphate  (periplasm)

89. Nucleoside-triphosphatase (GTP), EC 3.6.5.6
   GTP + H2O -> GDP + H+ + Phosphate  (cytosol)
   Genes: NZ_LR699004_1_1911

90. Nucleoside triphosphate pyrophosphorylase (gtp), EC 3.6.1.8
   GTP + H2O -> GMP + H+ + Diphosphate  (cytosol)
   Genes: NZ_LR699004_1_2898

91. Nucleoside triphosphate pyrophosphorylase (atp), EC 3.6.1.8
   ATP + H2O -> AMP + H+ + Diphosphate  (cytosol)
   Genes: NZ_LR699004_1_2898

92. Ribonucleoside-diphosphate reductase (ADP), EC 1.17.4.1
   ADP + Reduced thioredoxin -> DADP + H2O + Oxidized thioredoxin  (cytosol)
   Genes: NZ_LR699004_1_1002 or NZ_LR699004_1_1930 or NZ_LR699004_1_2029 or NZ_LR699004_1_2307 or NZ_LR699004_1_2452 or NZ_LR699004_1_3 or NZ_LR699004_1_3467 or (NZ_LR699004_1_3467 and NZ_LR699004_1_3468)

93. Deoxyadenylate kinase, EC 2.7.4.3
   ATP + DAMP <-> ADP + DADP  (cytosol)
   Genes: NZ_LR699004_1_1726 or NZ_LR699004_1_1752

94. Nucleoside-diphosphate kinase (ATP:dADP), EC 2.7.4.6
   ATP + DADP <-> ADP + DATP  (cytosol)
   Genes: NZ_LR699004_1_480

95. DATP amine hydrolysis (spontaneous)
   DATP + H+ + H2O -> DITP + Ammonium  (cytosol)
   Genes: none (spontaneous)

96. Nucleoside triphosphate pyrophosphorylase (ditp), EC 3.6.1.66
   DITP + H2O -> DIMP + H+ + Diphosphate  (cytosol)
   Genes: NZ_LR699004_1_1259 or NZ_LR699004_1_2898

97. 5'-nucleotidase (dIMP)
   DIMP + H2O -> Deoxyinosine + Phosphate  (cytosol)

98. Nucleoside triphosphate pyrophosphorylase (datp), EC 3.6.1.19
   DATP + H2O -> DAMP + H+ + Diphosphate  (cytosol)
   Genes: NZ_LR699004_1_2898

99. 5'-nucleotidase (dAMP), EC 3.1.3.89
   DAMP + H2O -> Deoxyadenosine + Phosphate  (cytosol)
   Genes: NZ_LR699004_1_3062

100. Ribonucleoside-diphosphate reductase (GDP), EC 1.17.4.1
   GDP + Reduced thioredoxin -> DGDP + H2O + Oxidized thioredoxin  (cytosol)
   Genes: NZ_LR699004_1_1002 or NZ_LR699004_1_1930 or NZ_LR699004_1_2029 or NZ_LR699004_1_2307 or NZ_LR699004_1_2452 or NZ_LR699004_1_3 or NZ_LR699004_1_3467 or (NZ_LR699004_1_3467 and NZ_LR699004_1_3468)

101. Deoxyguanylate kinase (dGMP:ATP), EC 2.7.4.8
   ATP + DGMP <-> ADP + DGDP  (cytosol)
   Genes: NZ_LR699004_1_1714

102. Nucleoside-diphosphate kinase (ATP:dGDP), EC 2.7.4.6
   ATP + DGDP <-> ADP + DGTP  (cytosol)
   Genes: NZ_LR699004_1_480

103. Nucleoside triphosphate pyrophosphorylase (dgtp), EC 3.6.1.19
   DGTP + H2O -> DGMP + H+ + Diphosphate  (cytosol)
   Genes: NZ_LR699004_1_2898

104. 5'-nucleotidase (dGMP), EC 3.1.3.89
   DGMP + H2O -> Deoxyguanosine + Phosphate  (cytosol)
   Genes: NZ_LR699004_1_3062

105. Nucleoside triphosphate tripolyhydrolase, EC 3.1.5.1
   DGTP + H2O -> Deoxyguanosine + Inorganic triphosphate  (cytosol)
   Genes: NZ_LR699004_1_893

106. Ribonucleoside-diphosphate reductase (UDP), EC 1.17.4.1
   Reduced thioredoxin + UDP -> DUDP + H2O + Oxidized thioredoxin  (cytosol)
   Genes: NZ_LR699004_1_1002 or NZ_LR699004_1_1930 or NZ_LR699004_1_2029 or NZ_LR699004_1_2307 or NZ_LR699004_1_2452 or NZ_LR699004_1_3 or NZ_LR699004_1_3467 or (NZ_LR699004_1_3467 and NZ_LR699004_1_3468)

107. Ribonucleoside triphosphate reductase  ATP, EC 1.17.4.2
   ATP + Reduced thioredoxin -> DATP + H2O + Oxidized thioredoxin  (cytosol)
   Genes: NZ_LR699004_1_1724 or NZ_LR699004_1_2307 or NZ_LR699004_1_2452 or NZ_LR699004_1_3476

108. Ribonucleoside-triphosphate reductase (ATP) (flavodoxin)
   ATP + Flavodoxin (reduced) - obsolete -> DATP + H2O + Flavodoxin (oxidized) - obsolete  (cytosol)
   Genes: NZ_LR699004_1_1723 or NZ_LR699004_1_3619 or (NZ_LR699004_1_1723 and NZ_LR699004_1_3619)

109. Ribonucleoside-triphosphate reductase (ATP) (flavodoxin)
   ATP + 2 Flavodoxin reduced + 2 H+ -> DATP + 2 Flavodoxin semi oxidized + H2O  (cytosol)
   Genes: NZ_LR699004_1_1723 or NZ_LR699004_1_3619 or (NZ_LR699004_1_1723 and NZ_LR699004_1_3619)

110. Ribonucleoside triphosphate reductase  GTP, EC 1.17.4.2
   GTP + Reduced thioredoxin -> DGTP + H2O + Oxidized thioredoxin  (cytosol)
   Genes: NZ_LR699004_1_1724 or NZ_LR699004_1_2307 or NZ_LR699004_1_2452 or NZ_LR699004_1_3476

111. Ribonucleoside-triphosphate reductase (GTP) (flavodoxin)
   GTP + Flavodoxin (reduced) - obsolete -> DGTP + H2O + Flavodoxin (oxidized) - obsolete  (cytosol)
   Genes: NZ_LR699004_1_1723 or NZ_LR699004_1_3619 or (NZ_LR699004_1_1723 and NZ_LR699004_1_3619)

112. Ribonucleoside-triphosphate reductase (GTP) (flavodoxin)
   2 Flavodoxin reduced + GTP + 2 H+ -> DGTP + 2 Flavodoxin semi oxidized + H2O  (cytosol)
   Genes: NZ_LR699004_1_1723 or NZ_LR699004_1_3619 or (NZ_LR699004_1_1723 and NZ_LR699004_1_3619)

Genes: NZ_LR699004_1_3062, NZ_LR699004_1_1752, NZ_LR699004_1_1714, NZ_LR699004_1_2930, NZ_LR699004_1_2403, NZ_LR699004_1_3673, NZ_LR699004_1_1127, NZ_LR699004_1_3734, NZ_LR699004_1_4458, NZ_LR699004_1_1925, NZ_LR699004_1_2414, NZ_LR699004_1_2442, NZ_LR699004_1_877, NZ_LR699004_1_1992, NZ_LR699004_1_3186, NZ_LR699004_1_1726, NZ_LR699004_1_1119, NZ_LR699004_1_1255, NZ_LR699004_1_417, NZ_LR699004_1_4307, NZ_LR699004_1_556, NZ_LR699004_1_1341, NZ_LR699004_1_1886, NZ_LR699004_1_1675, NZ_LR699004_1_3999, NZ_LR699004_1_892, NZ_LR699004_1_1982, NZ_LR699004_1_1751, NZ_LR699004_1_2797, NZ_LR699004_1_480, NZ_LR699004_1_1712, NZ_LR699004_1_982, NZ_LR699004_1_1889, NZ_LR699004_1_1911, NZ_LR699004_1_2898, NZ_LR699004_1_1259, NZ_LR699004_1_893, NZ_LR699004_1_1633, NZ_LR699004_1_1002, NZ_LR699004_1_1930, NZ_LR699004_1_2029, NZ_LR699004_1_2307, NZ_LR699004_1_2452, NZ_LR699004_1_3, NZ_LR699004_1_3467, NZ_LR699004_1_3468, NZ_LR699004_1_1724, NZ_LR699004_1_3476, NZ_LR699004_1_1723, NZ_LR699004_1_3619, NZ_LR699004_1_2004, NZ_LR699004_1_1918, NZ_LR699004_1_1448, NZ_LR699004_1_2855